Milne2011 - Genome-scale metabolic network of Clostridium beijerinckii (iCB925) (PhysiCelldFBA/PhysiCelldFBA): genome-scale metabolic model of an organism or community that the file does not name
File iCB925_trimmed.xml in the GitHub repository PhysiCelldFBA/PhysiCelldFBA.
BACKGROUND: Solventogenic clostridia offer a sustainable alternative to petroleum-based production of butanol--an important chemical feedstock and potential fuel additive or replacement. C. beijerinckii is an attractive microorganism for strain design to improve butanol production because it (i) naturally produces the highest recorded butanol concentrations as a byproduct of fermentation; and (ii) can co-ferment pentose and hexose sugars (the primary products from lignocellulosic hydrolysis). Interrogating C. beijerinckii metabolism from a systems viewpoint using constraint-based modeling allows for simulation of the global effect of genetic modifications. RESULTS: We present the first genome-scale metabolic model (iCM925) for C. beijerinckii, containing 925 genes, 938 reactions, and 881 metabolites. To build the model we employed a semi-automated procedure that integrated genome annotation information from KEGG, BioCyc, and The SEED, and utilized computational algorithms with manual curation to improve model completeness. Interestingly, we found only a 34% overlap in reactions collected from the three databases--highlighting the importance of evaluating the predictive accuracy of the resulting genome-scale model. To validate iCM925, we conducted fermentation experiments using the NCIMB 8052 strain, and evaluated the ability of the model to simulate measured substrate uptake and product production rates. Experimentally observed fermentation profiles were found to lie within t
This model is hosted on BioModels Database and identified by: MODEL1507180034.
To cite BioModels Database, please use: BioModels Database: An enhanced, curated and annotated resource for published quantitative kinetic models.
To the extent possible under law, all copyright and related or neighbouring rights to this encoded model have been dedicated to the public domain worldwide. Please refer to CC0 Public Domain Dedication for more information.

The model has 501 reactions, 362 metabolites and 503 genes. Metabolites by compartment: cytoplasm 346, extracellular 16.
The model file names no subsystems; reactions are grouped by the subsystem or pathway that their identifiers have in BiGG, VMH, KEGG or MetaCyc, so a group may be only a fragment of its pathway.

Subsystems (reactions, genes):
- Reactions with no subsystem: 99, 81
- Nucleotide Salvage Pathway: 67, 51
- Cofactor and Prosthetic Group Biosynthesis: 36, 35
- Transport: 23, 47
- Arginine and proline metabolism: 21, 24
- Purine and Pyrimidine Biosynthesis: 18, 20
- Tyrosine, Tryptophan, and Phenylalanine Metabolism: 17, 24
- Exchange and demand reactions: 16, 0
- Valine, leucine, and isoleucine metabolism: 15, 17
- Glycolysis / Gluconeogenesis: 15, 32
- Alternate Carbon Metabolism: 13, 19
- Threonine and Lysine Metabolism: 13, 19
- Histidine metabolism: 10, 16
- Methionine Metabolism: 8, 12
- Folate Metabolism: 8, 6
- Citric Acid Cycle: 7, 6
- Cell Envelope Biosynthesis: 7, 11
- Pyruvate metabolism: 6, 17
- Alanine and Aspartate Metabolism: 6, 17
- NAD Metabolism: 6, 6
- Pyrimidine synthesis: 6, 3
- Glycine and Serine Metabolism: 5, 9
- Pentose phosphate pathway: 5, 20
- Membrane Lipid Metabolism: 4, 9
- Cysteine Metabolism: 4, 9
- Oxidative Phosphorylation: 4, 8
- Anaplerotic Reactions: 4, 5
- Purine synthesis: 3, 3
- Nucleotide interconversion: 3, 4
- Pyrimidine metabolism: 3, 4
- Pyrimidine catabolism: 3, 4
- Glyoxylate Metabolism: 3, 3
- Methylglyoxal Metabolism: 3, 5
- Glycine, serine and threonine metabolism: 2, 2
- Nucleotide Metabolism: 2, 2
- Methionine and cysteine metabolism: 2, 4
- Phenylalanine, tyrosine and tryptophan biosynthesis: 2, 3
- Folate biosynthesis: 2, 2
- Riboflavin metabolism: 2, 2
- Galactose metabolism: 2, 4
- Glycine, serine, alanine, and threonine metabolism: 2, 2
- Glutamate metabolism: 2, 4
- Fatty Acid Degradation: 1, 2
- Pyruvate Met: 1, 1
- Stickland Reaction: 1, 1
- Biomass and maintenance functions: 1, 0
- Methane metabolism: 1, 2
- Glycerophospholipid metabolism: 1, 2
- Glutamate metabolism;Nitrogen metabolism;Arginine and proline metabolism: 1, 1
- Tryptophan metabolism: 1, 1
- Butanoate metabolism: 1, 1
- Nicotinate and nicotinamide metabolism: 1, 1
- Purine metabolism: 1, 1
- Flavonoid, isoflavonoid, and polyphenol metabolism: 1, 2
- Amino Acid Metabolism: 1, 1
- TCA cycle: 1, 1
- Peptidoglycan biosynthesis: 1, 0
- Central Metabolism: 1, 1
- CoA Biosynthesis: 1, 1
- COA SYNTHESIS: 1, 1
- Nucleotides: 1, 2
- Lysine biosynthesis: 1, 2
- Glyoxylate and dicarboxylate metabolism: 1, 1
- Cell wall biosynthesis: 1, 1

Biomass reaction biomass: 40 atp + 0.0432 carbo_met + 0.026 dna_met + 40 h2o + 0.1008 peptido_met + 0.076 plipid_met + 0.5284 protein_met + 0.0655 rna_met + 0.1106 teich_met + 0.0495 trace_met => 40 adp + 40 pi